Biosynthesis of nucleotide sugars - Riemerella anatipestifer RA-CH-1
KEGG pathway rag01250
Organism: Riemerella anatipestifer RA-CH-1 (Prokaryotes > Bacteria > Bacteroidota > Riemerella)
Derived from the reference map by orthology, which does not show that the pathway is active here.
Class: Pathway map

CMP-KDO biosynthesis, ribulose-5P => CMP-KDO (module M00063, complete in this genome):
Step 1: D-Ribulose 5-phosphate => D-Arabinose 5-phosphate. D-Arabinose 5-phosphate <=> D-Ribulose 5-phosphate (R01530, EC 5.3.1.13). Catalysed by arabinose-5-phosphate isomerase: B739_2024.
Step 2: D-Arabinose 5-phosphate => 3-Deoxy-D-manno-octulosonate 8-phosphate. 3-Deoxy-D-manno-octulosonate 8-phosphate + Orthophosphate <=> Phosphoenolpyruvate + D-Arabinose 5-phosphate + H2O (R03254, EC 2.5.1.55). Catalysed by 2-dehydro-3-deoxyphosphooctonate aldolase (KDO 8-P synthase): B739_2160.
Step 3: 3-Deoxy-D-manno-octulosonate 8-phosphate => 3-Deoxy-D-manno-octulosonate. 3-Deoxy-D-manno-octulosonate 8-phosphate + H2O <=> 3-Deoxy-D-manno-octulosonate + Orthophosphate (R03350, EC 3.1.3.45). Catalysed by 3-deoxy-D-manno-octulosonate 8-phosphate phosphatase (KDO 8-P phosphatase): B739_0965.
Step 4: 3-Deoxy-D-manno-octulosonate => CMP-3-deoxy-D-manno-octulosonate. CTP + 3-Deoxy-D-manno-octulosonate <=> Diphosphate + CMP-3-deoxy-D-manno-octulosonate (R03351, EC 2.7.7.38). Catalysed by 3-deoxy-manno-octulosonate cytidylyltransferase (CMP-KDO synthetase): B739_1199.

dTDP-L-Rha biosynthesis, Glc-1P => dTDP-L-Rha (module M00793, complete in this genome):
Step 1: D-Glucose 1-phosphate => dTDP-glucose. dTTP + D-Glucose 1-phosphate <=> Diphosphate + dTDP-glucose (R02328, EC 2.7.7.24). Catalysed by glucose-1-phosphate thymidylyltransferase: B739_0424, B739_1140.
Step 2: dTDP-glucose => dTDP-4-oxo-6-deoxy-D-glucose. dTDP-glucose <=> dTDP-4-oxo-6-deoxy-D-glucose + H2O (R06513, EC 4.2.1.46). Catalysed by dTDP-glucose 4,6-dehydratase: B739_1139.
Step 3: dTDP-4-oxo-6-deoxy-D-glucose <=> dTDP-4-dehydro-beta-L-rhamnose (R06514, EC 5.1.3.13). Catalysed by dTDP-4-dehydrorhamnose 3,5-epimerase: B739_1138.
Step 4: dTDP-4-dehydro-beta-L-rhamnose => dTDP-L-rhamnose. dTDP-L-rhamnose + NADP+ <=> dTDP-4-dehydro-beta-L-rhamnose + NADPH + H+ (R02777, EC 1.1.1.133). Catalysed by dTDP-4-dehydrorhamnose reductase: B739_0834.

UDP-GalNAcA biosynthesis, UDP-GlcNAc => UDP-GalNAcA (module M01036, complete in this genome):
Step 1: UDP-N-acetyl-alpha-D-glucosamine => UDP-N-acetyl-2-amino-2-deoxy-D-glucuronate. UDP-N-acetyl-alpha-D-glucosamine + 2 NAD+ + H2O <=> UDP-N-acetyl-2-amino-2-deoxy-D-glucuronate + 2 NADH + 2 H+ (R00421, EC 1.1.1.136). Catalysed by UDP-N-acetyl-D-glucosamine/UDP-N-acetyl-D-galactosamine dehydrogenase: B739_1127.
Step 2: UDP-N-acetyl-2-amino-2-deoxy-D-glucuronate <=> UDP-N-acetyl-D-galactosaminuronic acid (R08706, EC 5.1.3.45). Catalysed by UDP-N-acetylglucosamine/UDP-N-acetyl-alpha-D-glucosaminouronate 4-epimerase: B739_1126.
Step 3: From the substrate of step 1: UDP-N-acetyl-alpha-D-glucosamine <=> UDP-N-acetyl-D-galactosamine (R00418, EC 5.1.3.7). Catalysed by UDP-N-acetylglucosamine/UDP-N-acetyl-alpha-D-glucosaminouronate 4-epimerase: B739_1126.
Step 4: UDP-N-acetyl-D-galactosamine => UDP-N-acetyl-D-galactosaminuronic acid. UDP-N-acetyl-D-galactosamine + 2 NAD+ + H2O <=> UDP-N-acetyl-D-galactosaminuronic acid + 2 NADH + 2 H+ (R06894, EC 1.1.1.-). Catalysed by UDP-N-acetyl-D-glucosamine/UDP-N-acetyl-D-galactosamine dehydrogenase: B739_1127.

GDP-Man biosynthesis, Fru-6P => GDP-Man (module M01000, complete in this genome):
Step 1: D-Fructose 6-phosphate <=> D-Mannose 6-phosphate. D-Mannose 6-phosphate <=> D-Fructose 6-phosphate (R00772, EC 5.3.1.8). Catalysed by mannose-6-phosphate isomerase: B739_0896.
Step 2: D-Mannose 6-phosphate <=> D-Mannose 1-phosphate (R01818, EC 5.4.2.8). Catalysed by phosphomannomutase: B739_0779.
Step 3: D-Mannose 1-phosphate => GDP-mannose. GTP + D-Mannose 1-phosphate <=> Diphosphate + GDP-mannose (R00885, EC 2.7.7.13). Catalysed by mannose-1-phosphate guanylyltransferase: B739_0627.

UDP-GlcA/GalA biosynthesis, UDP-Glc => UDP-GlcA => UDP-GalA (module M00999, complete in this genome):
Step 1: UDP-glucose => UDP-glucuronate. UDP-glucose + H2O + 2 NAD+ <=> UDP-glucuronate + 2 NADH + 2 H+ (R00286, EC 1.1.1.22). Catalysed by UDPglucose 6-dehydrogenase: B739_0382.
Step 2: UDP-glucuronate <=> UDP-D-galacturonate (R01385, EC 5.1.3.6). Catalysed by UDP-glucuronate 4-epimerase: B739_0545.

UDP-MurNAc biosynthesis, Fru-6P => UDP-MurNAc (module M00995, partly present):
Step 1: D-Fructose 6-phosphate => D-Glucosamine 6-phosphate. L-Glutamine + D-Fructose 6-phosphate <=> L-Glutamate + D-Glucosamine 6-phosphate (R00768, EC 2.6.1.16). Catalysed by glutamine---fructose-6-phosphate transaminase (isomerizing): B739_0223.
Step 2: D-Glucosamine 6-phosphate => alpha-D-Glucosamine 1-phosphate. Reaction R02060. No gene is listed for this step.
Step 3: alpha-D-Glucosamine 1-phosphate => N-Acetyl-alpha-D-glucosamine 1-phosphate. Reaction R05332. No gene is listed for this step.
Step 4: N-Acetyl-alpha-D-glucosamine 1-phosphate => UDP-N-acetyl-alpha-D-glucosamine. Reaction R00416. No gene is listed for this step.
Step 5: UDP-N-acetyl-alpha-D-glucosamine => UDP-N-acetyl-3-(1-carboxyvinyl)-D-glucosamine. Phosphoenolpyruvate + UDP-N-acetyl-alpha-D-glucosamine <=> UDP-N-acetyl-3-(1-carboxyvinyl)-D-glucosamine + Orthophosphate (R00660, EC 2.5.1.7). Catalysed by UDP-N-acetylglucosamine 1-carboxyvinyltransferase: B739_0742.
Step 6: UDP-N-acetyl-3-(1-carboxyvinyl)-D-glucosamine => UDP-N-acetylmuramate. UDP-N-acetylmuramate + NAD+ <=> UDP-N-acetyl-3-(1-carboxyvinyl)-D-glucosamine + NADH + H+ (R03191, EC 1.3.1.98). Catalysed by UDP-N-acetylmuramate dehydrogenase: B739_0736. Alternatively: UDP-N-acetylmuramate + NADP+ <=> UDP-N-acetyl-3-(1-carboxyvinyl)-D-glucosamine + NADPH + H+ (R03192, EC 1.3.1.98). Catalysed by UDP-N-acetylmuramate dehydrogenase: B739_0736.

UDP-ManNAc3NAcA biosynthesis, UDP-GlcNAc => UDP-ManNAc3NAcA (module M01035, partly present):
Step 1: UDP-N-acetyl-alpha-D-glucosamine => UDP-N-acetyl-2-amino-2-deoxy-D-glucuronate. Reaction R00421 (B739_1127), as in step 1 of module M01036.
Step 2: UDP-N-acetyl-2-amino-2-deoxy-D-glucuronate => UDP-2-acetamido-2-deoxy-alpha-D-ribo-hex-3-uluronate. UDP-N-acetyl-2-amino-2-deoxy-D-glucuronate + NAD+ <=> UDP-2-acetamido-2-deoxy-alpha-D-ribo-hex-3-uluronate + NADH + H+ (R10140, EC 1.1.1.335). Catalysed by UDP-N-acetyl-2-amino-2-deoxyglucuronate dehydrogenase: B739_0706.
Step 3: UDP-2-acetamido-2-deoxy-alpha-D-ribo-hex-3-uluronate => UDP-2-acetamido-3-amino-2,3-dideoxy-alpha-D-glucuronate. UDP-2-acetamido-2-deoxy-alpha-D-ribo-hex-3-uluronate + L-Glutamate <=> UDP-2-acetamido-3-amino-2,3-dideoxy-alpha-D-glucuronate + 2-Oxoglutarate (R10141, EC 2.6.1.98). Catalysed by UDP-2-acetamido-2-deoxy-ribo-hexuluronate aminotransferase: B739_1689.
Step 4: UDP-2-acetamido-3-amino-2,3-dideoxy-alpha-D-glucuronate => UDP-2,3-diacetamido-2,3-dideoxy-alpha-D-glucuronate. Reaction R10100. No gene is listed for this step.
Step 5: UDP-2,3-diacetamido-2,3-dideoxy-alpha-D-glucuronate => UDP-2,3-diacetamido-2,3-dideoxy-alpha-D-mannuronate. Reaction R09600. No gene is listed for this step.

UDP-MurNAc biosynthesis, anhMurNAc => UDP-MurNAc (module M00996, partly present):
Step 1: 1,6-Anhydro-N-acetyl-beta-muramate => N-Acetylmuramic acid 6-phosphate. ATP + 1,6-Anhydro-N-acetyl-beta-muramate + H2O <=> ADP + N-Acetylmuramic acid 6-phosphate (R12755, EC 2.7.1.170). Catalysed by anhydro-N-acetylmuramic acid kinase: B739_1825.
Step 2: N-Acetylmuramic acid 6-phosphate => N-Acetylmuramate. Reaction R11785. No gene is listed for this step.
Step 3: N-Acetylmuramate => N-Acetylmuramic acid alpha-1-phosphate. N-Acetylmuramate + ATP <=> N-Acetylmuramic acid alpha-1-phosphate + ADP (R11024, EC 2.7.1.221). Catalysed by N-acetylmuramate 1-kinase: B739_0465.
Step 4: N-Acetylmuramic acid alpha-1-phosphate => UDP-N-acetylmuramate. N-Acetylmuramic acid alpha-1-phosphate + UTP <=> UDP-N-acetylmuramate + Diphosphate (R11025, EC 2.7.7.99). Catalysed by N-acetyl-alpha-D-muramate 1-phosphate uridylyltransferase: B739_0549.

UDP-Glc biosynthesis, Glc => UDP-Glc (module M00549, partly present):
Step 1: alpha-D-Glucose => alpha-D-Glucose 6-phosphate. ATP + alpha-D-Glucose <=> ADP + alpha-D-Glucose 6-phosphate (R01786, EC 2.7.1.2). Catalysed by glucokinase: B739_0320; glucokinase: B739_0535.
Step 2: alpha-D-Glucose 6-phosphate => D-Glucose 1-phosphate. D-Glucose 1-phosphate <=> alpha-D-Glucose 6-phosphate (R00959, EC 5.4.2.2). Catalysed by phosphoglucomutase: B739_1196.
Step 3: D-Glucose 1-phosphate => UDP-glucose. Reaction R00289. No gene is listed for this step.

Further reactions:
- UDP-glucose <=> UDP-alpha-D-galactose (R00291, EC 5.1.3.2). Catalysed by UDP-glucose 4-epimerase: B739_1690.
- alpha-D-Glucose 6-phosphate <=> D-Fructose 6-phosphate (R13199, EC 5.3.1.9). Catalysed by glucose-6-phosphate isomerase: B739_1120.
- N-Acetyl-D-glucosamine => N-Acetyl-alpha-D-glucosamine 1-phosphate. N-Acetyl-D-glucosamine + ATP <=> N-Acetyl-alpha-D-glucosamine 1-phosphate + ADP (R08968, EC 2.7.1.162, 2.7.1.-). Catalysed by N-acetylmuramate 1-kinase: B739_0465.

Modules complete in this genome:
- CMP-KDO biosynthesis, ribulose-5P => CMP-KDO (M00063)
- dTDP-L-Rha biosynthesis, Glc-1P => dTDP-L-Rha (M00793)
- UDP-GalNAcA biosynthesis, UDP-GlcNAc => UDP-GalNAcA (M01036)
- UDP-GlcA/GalA biosynthesis, UDP-Glc => UDP-GlcA => UDP-GalA (M00999)
- GDP-Man biosynthesis, Fru-6P => GDP-Man (M01000)
